AGORA2 Acinetobacter baumannii OIFC109: ROS detoxification
Organism: Acinetobacter baumannii OIFC109
3 reactions and 8 genes.

reaction | equation | compartment | EC | gene rule | PMID
Superoxide Dismutase | 2 proton + 2 superoxide -> Hydrogen peroxide + O2 | cytosol | 1.15.1.1 | ACIN5109_RS06615 or ACIN5109_RS13105 | -
hydrogen peroxide reductase (thioredoxin) | Hydrogen peroxide + Reduced thioredoxin -> 2 Water + Oxidized thioredoxin | cytosol | 1.11.1.7 | ACIN5109_RS21225 or ACIN5109_RS11185 | -
Hydrogen-Peroxide:Hydrogen-Peroxide Oxidoreductase Ec:1.11.1.6 | 2 Hydrogen peroxide -> 2 Water + O2 | cytosol | 1.11.1.6 | ACIN5109_RS20225 or ACIN5109_RS17670 or ACIN5109_RS05980 or ACIN5109_RS05660 | -

Genes: ACIN5109_RS06615, ACIN5109_RS13105, ACIN5109_RS21225, ACIN5109_RS11185, ACIN5109_RS20225, ACIN5109_RS17670, ACIN5109_RS05980, ACIN5109_RS05660